One subsystem of Path2Models BMID000000140349, a genome-scale metabolic model of Neisseria meningitidis (strain alpha14): 3 reactions and 5 genes.
The model assigns no subsystems; reactions are grouped by the KEGG pathway of their KEGG reaction, so a group may be only a fragment of its pathway. Arrows are two-way because the pipeline did not curate directions.

- H(+) + 5'-S-methyl-5'-thioadenosine + spermine(4+) ⇌ spermidine(3+) + S-adenosylmethioninaminium in the intracellular. S-adenosylmethioninamine:spermidine 3-aminopropyltransferase (EC 2.5.1.16, 2.5.1.22), encoded by NMO_0746.
- H(+) + diphosphate(3-) + AMP + (R)-pantothenate ⇌ beta-alanine zwitterion + ATP + (R)-pantoate in the intracellular. (R)-Pantoate:beta-alanine ligase (AMP-forming) (EC 6.3.2.1), encoded by NMO_0748 or MetaCyc_GJMX_749_MONOMER.
- H(+) + L-aspartate(1-) ⇌ CO(2) + beta-alanine zwitterion in the intracellular. L-aspartate 1-carboxy-lyase (beta-alanine-forming) (EC 4.1.1.11, 4.1.1.15), encoded by NMO_1125 or MetaCyc_GJMX_1119_MONOMER.

Genes: NMO_0746, NMO_0748, MetaCyc_GJMX_749_MONOMER, NMO_1125, MetaCyc_GJMX_1119_MONOMER

Subsystem: beta-Alanine metabolism